One subsystem of Lactobacillus parabuchneri DSM 5707 = NBRC 107865 (Tjmoutinho/Lactobacillus), a genome-scale metabolic model of Lentilactobacillus parabuchneri DSM 5707 = NBRC 107865: 49 reactions and 41 genes.
The model file names no subsystems; reactions are grouped by the subsystem or pathway that their identifiers have in BiGG, VMH, KEGG or MetaCyc, so a group may be only a fragment of its pathway.

1. ATP phosphohydrolase (protein-secreting), EC 3.6.1.15, 3.6.1.3, 3.6.1.5
   H2O + ATP → ADP + Phosphate + H+  (cytosol)
   Genes: 1423784_._5_._peg_._1361 or 1423784_._5_._peg_._806

2. inosine:phosphate alpha-D-ribosyltransferase, EC 2.4.2.1, 2.4.2.15
   Phosphate + Inosine ⇌ HYXN + Ribose 1-phosphate  (cytosol)
   Genes: 1423784_._5_._peg_._2360

3. IMP:diphosphate phospho-D-ribosyltransferase, EC 2.4.2.8
   PRPP + HYXN → PPi + H+ + IMP  (cytosol)
   Genes: 1423784_._5_._peg_._1314

4. inosine-5'-phosphate:NADP+ oxidoreductase (aminating), EC 1.6.6.8, 1.7.1.7
   NADP + NH3 + IMP ⇌ NADPH + 2 H+ + GMP  (cytosol)
   Genes: 1423784_._5_._peg_._401

5. ATP:GMP phosphotransferase, EC 2.7.4.8
   ATP + H+ + GMP ⇌ ADP + GDP  (cytosol)
   Genes: 1423784_._5_._peg_._1118 or 1423784_._5_._peg_._1118

6. IMP:L-aspartate ligase (GDP-forming), EC 6.3.4.4
   GTP + L-Aspartate + IMP → Phosphate + GDP + 2 H+ + Adenylosuccinate  (cytosol)
   Genes: 1423784_._5_._peg_._400

7. N6-(1,2-dicarboxyethyl)AMP AMP-lyase (fumarate-forming), EC 4.3.2.2
   Adenylosuccinate ⇌ AMP + Fumarate  (cytosol)
   Genes: 1423784_._5_._peg_._399 or 1423784_._5_._peg_._399

8. 1-(5'-Phosphoribosyl)-5-amino-4-(N-succinocarboxamide)-imidazole AMP-lyase, EC 4.3.2.2
   SAICAR ⇌ H+ + Fumarate + AICAR  (cytosol)
   Genes: 1423784_._5_._peg_._399 or 1423784_._5_._peg_._399

9. 10-Formyltetrahydrofolate:5'-phosphoribosyl-5-amino-4-imidazolecarboxamide formyltransferase, EC 2.1.2.3
   10-Formyltetrahydrofolate + AICAR ⇌ Tetrahydrofolate + FAICAR  (cytosol)
   Genes: 1423784_._5_._peg_._1758 and 1423784_._5_._peg_._1758

10. 10-Formyltetrahydrofolate:5'-phosphoribosylglycinamide formyltransferase, EC 2.1.2.2
   10-Formyltetrahydrofolate + GAR ⇌ H+ + Tetrahydrofolate + N-Formyl-GAR  (cytosol)
   Genes: 1423784_._5_._peg_._1757 or 1423784_._5_._peg_._1757

11. 5'-Phosphoribosylformylglycinamide:L-glutamine amido-ligase (ADP-forming), EC 6.3.5.3
   H2O + ATP + L-Glutamine + N-Formyl-GAR → ADP + Phosphate + L-Glutamate + H+ + 5'-Phosphoribosylformylglycinamidine  (cytosol)
   Genes: 1423784_._5_._peg_._1753 and 1423784_._5_._peg_._1754

12. 2-(Formamido)-N1-(5-phosphoribosyl)acetamidine cyclo-ligase (ADP-forming), EC 6.3.3.1
   ATP + 5'-Phosphoribosylformylglycinamidine ⇌ ADP + Phosphate + H+ + AIR  (cytosol)
   Genes: 1423784_._5_._peg_._1756 or 1423784_._5_._peg_._1756

13. IMP 1,2-hydrolase (decyclizing), EC 2.1.2.3, 3.5.4.10
   H2O + IMP ⇌ FAICAR  (cytosol)
   Genes: 1423784_._5_._peg_._1758 and 1423784_._5_._peg_._1758

14. IMP:NAD+ oxidoreductase, EC 1.1.1.205
   H2O + NAD + IMP ⇌ NADH + H+ + XMP  (cytosol)
   Genes: 1423784_._5_._peg_._865

15. Inosine ribohydrolase, EC 3.2.2.1, 3.2.2.2, 3.2.2.8
   H2O + Inosine ⇌ D-Ribose + HYXN  (cytosol)
   Genes: 1423784_._5_._peg_._1377 or 1423784_._5_._peg_._423

16. Adenosine ribohydrolase, EC 3.2.2.1, 3.2.2.7, 3.2.2.8
   H2O + Adenosine ⇌ D-Ribose + Adenine  (cytosol)
   Genes: 1423784_._5_._peg_._1377 or 1423784_._5_._peg_._423

17. Xanthosine ribohydrolase, EC 3.2.2.1, 3.2.2.8
   H2O + Xanthosine ⇌ D-Ribose + XAN  (cytosol)
   Genes: 1423784_._5_._peg_._1377 or 1423784_._5_._peg_._423

18. Guanosine ribohydrolase, EC 3.2.2.1, 3.2.2.8
   H2O + Guanosine ⇌ D-Ribose + Guanine  (cytosol)
   Genes: 1423784_._5_._peg_._1377 or 1423784_._5_._peg_._423

19. guanosine:phosphate alpha-D-ribosyltransferase, EC 2.4.2.1, 2.4.2.15
   Phosphate + Guanosine ⇌ Guanine + Ribose 1-phosphate  (cytosol)
   Genes: 1423784_._5_._peg_._2360

20. GMP:diphosphate 5-phospho-alpha-D-ribosyltransferase, EC 2.4.2.22, 2.4.2.7, 2.4.2.8
   PRPP + Guanine → PPi + H+ + GMP  (cytosol)
   Genes: 1423784_._5_._peg_._1314

21. Deoxyguanosine:orthophosphate ribosyltransferase, EC 2.4.2.1, 2.4.2.4
   Phosphate + Deoxyguanosine ⇌ Guanine + deoxyribose-1-phosphate  (cytosol)
   Genes: 1423784_._5_._peg_._2360

22. Guanine aminohydrolase, EC 3.5.4.3
   H2O + H+ + Guanine → NH3 + XAN  (cytosol)
   Genes: 1423784_._5_._peg_._2259

23. XMP:pyrophosphate phosphoribosyltransferase, EC 2.4.2.22, 2.4.2.8
   PRPP + XAN → PPi + H+ + XMP  (cytosol)
   Genes: 1423784_._5_._peg_._1314 or 1423784_._5_._peg_._1569

24. Xanthosine:orthophosphate ribosyltransferase, EC 2.4.2.-, 2.4.2.1
   Phosphate + Xanthosine ⇌ XAN + Ribose 1-phosphate  (cytosol)
   Genes: 1423784_._5_._peg_._2360

25. Adenosine:phosphate alpha-D-ribosyltransferase, EC 2.4.2.1
   Phosphate + Adenosine ⇌ Adenine + Ribose 1-phosphate  (cytosol)
   Genes: 1423784_._5_._peg_._2360

26. AMP:diphosphate phospho-D-ribosyltransferase, EC 2.4.2.7, 2.4.2.8
   PRPP + Adenine → PPi + AMP + H+  (cytosol)
   Genes: 1423784_._5_._peg_._2210 or 1423784_._5_._peg_._557

27. Deoxyadenosine:orthophosphate ribosyltransferase, EC 2.4.2.1
   Phosphate + Deoxyadenosine ⇌ Adenine + deoxyribose-1-phosphate  (cytosol)
   Genes: 1423784_._5_._peg_._2360

28. Deoxyinosine:orthophosphate ribosyltransferase, EC 2.4.2.1, 2.4.2.4
   Phosphate + Deoxyinosine ⇌ HYXN + deoxyribose-1-phosphate  (cytosol)
   Genes: 1423784_._5_._peg_._2360

29. urate-3-ribonucleoside:phosphate D-ribosyltransferase, EC 2.4.2.16
   Phosphate + Urate-3-ribonucleoside ⇌ Urate + Ribose 1-phosphate  (cytosol)
   Genes: 1423784_._5_._peg_._1468

30. guanosine-3',5'-bis(diphosphate) 3'-diphosphohydrolase, EC 3.1.7.2
   H2O + Guanosine 3',5'-bis(diphosphate) → PPi + GDP  (cytosol)
   Genes: 1423784_._5_._peg_._75

31. ATP:AMP phosphotransferase, EC 2.7.4.3
   ATP + AMP + H+ ⇌ 2 ADP  (cytosol)
   Genes: 1423784_._5_._peg_._1584

32. ATP:deoxyguanosine 5'-phosphotransferase, EC 2.7.1.113
   ATP + Deoxyguanosine ⇌ ADP + H+ + dGMP  (cytosol)
   Genes: ((1423784_._5_._peg_._700 or 1423784_._5_._peg_._732) and (1423784_._5_._peg_._700 or 1423784_._5_._peg_._732)) or (1423784_._5_._peg_._700 or 1423784_._5_._peg_._732)

33. ATP:(d)GMP phosphotransferase, EC 2.7.4.12, 2.7.4.8
   ATP + H+ + dGMP ⇌ ADP + dGDP  (cytosol)
   Genes: 1423784_._5_._peg_._1118 or 1423784_._5_._peg_._1118

34. 5-phosphoribosylamine:diphosphate phospho-alpha-D-ribosyltransferase (glutamate-amidating), EC 2.4.2.14
   H2O + L-Glutamine + PRPP → PPi + L-Glutamate + H+ + 5-Phosphoribosylamine  (cytosol)
   Genes: 1423784_._5_._peg_._1755 or 1423784_._5_._peg_._616

35. 5-Phospho-D-ribosylamine:glycine ligase (ADP-forming), EC 6.3.4.13
   ATP + Glycine + 5-Phosphoribosylamine → ADP + Phosphate + H+ + GAR  (cytosol)
   Genes: 1423784_._5_._peg_._1759

36. 1-(5-Phosphoribosyl)-5-amino-4-carboxyimidazole:L-aspartate ligase (ADP-forming), EC 6.3.2.6
   ATP + L-Aspartate + 5'-Phosphoribosyl-4-carboxy-5-aminoimidazole → ADP + Phosphate + H+ + SAICAR  (cytosol)
   Genes: 1423784_._5_._peg_._1751 or 1423784_._5_._peg_._1756

37. ADPribose ribophosphohydrolase, EC 3.6.1.-, 3.6.1.13, 3.6.1.21
   H2O + ADPribose → AMP + 2 H+ + ribose-5-phosphate  (cytosol)
   Genes: 1423784_._5_._peg_._971

38. ATP:deoxyadenosine 5'-phosphotransferase, EC 2.7.1.76
   ATP + Deoxyadenosine ⇌ ADP + H+ + dAMP  (cytosol)
   Genes: (1423784_._5_._peg_._700 or 1423784_._5_._peg_._732) and (1423784_._5_._peg_._700 or 1423784_._5_._peg_._732)

39. ATP:dAMP phosphotransferase, EC 2.7.4.11, 2.7.4.3
   ATP + H+ + dAMP ⇌ ADP + dADP  (cytosol)
   Genes: 1423784_._5_._peg_._1584

40. 2'-Deoxyadenosine 5'-diphosphate:oxidized-thioredoxin 2'-oxidoreductase, EC 1.17.4.1
   ADP + trdrd → H2O + dADP + trdox  (cytosol)
   Genes: 1423784_._5_._peg_._1227 and 1423784_._5_._peg_._1228 and 1423784_._5_._peg_._1621

41. ATP:GTP 3'-diphosphotransferase, EC 2.7.6.5
   ATP + GTP ⇌ AMP + 2 H+ + Guanosine 5'-triphosphate,3'-diphosphate  (cytosol)
   Genes: 1423784_._5_._peg_._75 or (1423784_._5_._peg_._1943 or 1423784_._5_._peg_._997)

42. ATP:adenosine 5'-phosphotransferase, EC 2.7.1.20, 2.7.1.74
   ATP + Adenosine ⇌ ADP + AMP + H+  (cytosol)
   Genes: 1423784_._5_._peg_._653

43. 2'-Deoxyguanosine 5'-diphosphate:oxidized-thioredoxin 2'-oxidoreductase, EC 1.17.4.1
   GDP + trdrd → H2O + dGDP + trdox  (cytosol)
   Genes: 1423784_._5_._peg_._1227 and 1423784_._5_._peg_._1228 and 1423784_._5_._peg_._1621

44. ATP:carbamate phosphotransferase, EC 2.7.2.2
   ATP + CO2 + NH3 ⇌ ADP + 2 H+ + Carbamoylphosphate  (cytosol)
   Genes: 1423784_._5_._peg_._2291 or 1423784_._5_._peg_._444

45. 5-Hydroxyisourate amidohydrolase, EC 3.5.2.17
   H2O + 5-Hydroxyisourate → H+ + 5-Hydroxy-2-oxo-4-ureido-2,5-dihydro-1H-imidazole-5-carboxylate  (cytosol)
   Genes: 1423784_._5_._peg_._1453

46. rxn04457
   5-Hydroxy-2-oxo-4-ureido-2,5-dihydro-1H-imidazole-5-carboxylate → CO2 + (R)-Allantoin  (cytosol)

47. allantoate amidinohydrolase (decarboxylating), EC 3.5.3.9
   H2O + 2 H+ + Allantoate → CO2 + NH3 + Ureidoglycine  (cytosol)
   Genes: 1423784_._5_._peg_._2277

48. Ureidoglycine aminohydrolase, EC 3.5.3.-, 3.5.3.26
   H2O + Ureidoglycine ⇌ NH3 + Ureidoglycolate  (cytosol)
   Genes: 1423784_._5_._peg_._2277 or 1423784_._5_._peg_._2290

49. rxn03323, EC 3.5.3.-
   H2O + 2 H+ + 5-Ureido-4-imidazole carboxylate ⇌ CO2 + NH3 + 5-Amino-4-imidazole carboxylate  (cytosol)
   Genes: 1423784_._5_._peg_._2290

Genes: 1423784_._5_._peg_._1314, 1423784_._5_._peg_._1361, 1423784_._5_._peg_._806, 1423784_._5_._peg_._2360, 1423784_._5_._peg_._399, 1423784_._5_._peg_._75, 1423784_._5_._peg_._401, 1423784_._5_._peg_._1584, 1423784_._5_._peg_._700, 1423784_._5_._peg_._732, 1423784_._5_._peg_._1377, 1423784_._5_._peg_._423, 1423784_._5_._peg_._2210, 1423784_._5_._peg_._557, 1423784_._5_._peg_._1755, 1423784_._5_._peg_._616, 1423784_._5_._peg_._400, 1423784_._5_._peg_._1118, 1423784_._5_._peg_._1751, 1423784_._5_._peg_._1756, 1423784_._5_._peg_._1569, 1423784_._5_._peg_._1758, 1423784_._5_._peg_._971, 1423784_._5_._peg_._2277, 1423784_._5_._peg_._2290, 1423784_._5_._peg_._1759, 1423784_._5_._peg_._1468, 1423784_._5_._peg_._1227, 1423784_._5_._peg_._1228, 1423784_._5_._peg_._1621, 1423784_._5_._peg_._1943, 1423784_._5_._peg_._997, 1423784_._5_._peg_._865, 1423784_._5_._peg_._1753, 1423784_._5_._peg_._1754, 1423784_._5_._peg_._653, 1423784_._5_._peg_._2291, 1423784_._5_._peg_._444, 1423784_._5_._peg_._1453, 1423784_._5_._peg_._2259, 1423784_._5_._peg_._1757

Subsystem: Purine metabolism